# De Novo Triacylglycerol Biosynthesis TG(18:3(9Z,12Z,15Z)/22:5(7Z,10Z,13Z,16Z,19Z)/20:4(8Z,11Z,14Z,17Z)) (SMP0025758, PW026633)

Organism: Homo sapiens
Category: Metabolite Pathway / Metabolic

## Description
A triglyceride (TG, triacylglycerol, TAG, or triacylglyceride) is an ester derived from glycerol and three fatty acids. Triglycerides are the main constituents of body fat in humans and other animals, as well as vegetable fat. They are also present in the blood to enable the bidirectional transference of adipose fat and blood glucose from the liver, and are a major component of human skin oils. (Wikipedia) De novo biosynthesis of triglycerides is also known as the phosphatidic acid pathway, and it is mainly associated with the liver and adipose tissue. All membrane-localized enzymes are coloured dark green in the image. First, dihydroxyacetone phosphate (or glycerone phosphate) from glycolysis is used by the cytosolic enzyme glycerol-3-phosphate dehydrogenase [NAD(+)] to synthesize sn-glycerol 3-phosphate. Second, the mitochondrial outer membrane enzyme glycerol-3-phosphate acyltransferase esterifies an acyl-group to the sn-1 position of sn-glycerol 3-phosphate to form 1-acyl-sn-glycerol 3-phosphate (lysophosphatidic acid or LPA). The next three steps are localized to the endoplasmic reticulum membrane. The enzyme 1-acyl-sn-glycerol-3-phosphate acyltransferase converts LPA into phosphatidic acid (1,2-diacyl-sn-glycerol 3-phosphate) by esterifying an acyl-group to the sn-2 position of the glycerol backbone. Next, magnesium-dependent phosphatidate phosphatase catalyzes the conversion of phosphatidic acid into diacylglycerol. Last, the enzyme diacylglycerol O-acyltransferase synthesizes triacylglycerol from diacylglycerol and a fatty acyl-CoA.

## Reactions and transport
1. NADH + Dihydroxyacetone phosphate + Hydrogen Ion => NAD + Glycerol 3-phosphate; enzyme: Glycerol-3-phosphate dehydrogenase [NAD(+)], cytoplasmic (GPD1)
2. alpha-Linolenoyl-CoA + Glycerol 3-phosphate => Coenzyme A + LPA(18:3(9Z,12Z,15Z)/0:0); enzyme: Glycerol-3-phosphate acyltransferase 1, mitochondrial (GPAM)
3. Clupanodonoyl-CoA + LPA(18:3(9Z,12Z,15Z)/0:0) => Coenzyme A + PA(18:3(9Z,12Z,15Z)/22:5(7Z,10Z,13Z,16Z,19Z)); enzyme: 1-acyl-sn-glycerol-3-phosphate acyltransferase alpha (AGPAT1)
4. Water + PA(18:3(9Z,12Z,15Z)/22:5(7Z,10Z,13Z,16Z,19Z)) => DG(18:3(9Z,12Z,15Z)/22:5(7Z,10Z,13Z,16Z,19Z)/0:0) + Phosphate; enzyme: Phosphatidate phosphatase LPIN1 (LPIN1)
5. DG(18:3(9Z,12Z,15Z)/22:5(7Z,10Z,13Z,16Z,19Z)/0:0) + Eicosatetraenoyl-CoA => Coenzyme A + TG(18:3(9Z,12Z,15Z)/22:5(7Z,10Z,13Z,16Z,19Z)/20:4(8Z,11Z,14Z,17Z)); enzyme: Diacylglycerol O-acyltransferase 1 (DGAT1)

## Linked pathways
Glycolysis via Dihydroxyacetone phosphate

## Proteins
Glycerol-3-phosphate acyltransferase 1, mitochondrial (GPAM, Q9HCL2); Glycerol-3-phosphate dehydrogenase [NAD(+)], cytoplasmic (GPD1, P21695); 1-acyl-sn-glycerol-3-phosphate acyltransferase alpha (AGPAT1, Q99943); Diacylglycerol O-acyltransferase 1 (DGAT1, O75907); Phosphatidate phosphatase LPIN1 (LPIN1, Q14693)

## Metabolites
Clupanodonoyl-CoA; Coenzyme A; DG(18:3(9Z,12Z,15Z)/22:5(7Z,10Z,13Z,16Z,19Z)/0:0); Dihydroxyacetone phosphate; Eicosatetraenoyl-CoA; Glycerol 3-phosphate; Hydrogen Ion; LPA(18:3(9Z,12Z,15Z)/0:0); NAD; NADH; PA(18:3(9Z,12Z,15Z)/22:5(7Z,10Z,13Z,16Z,19Z)); Phosphate; TG(18:3(9Z,12Z,15Z)/22:5(7Z,10Z,13Z,16Z,19Z)/20:4(8Z,11Z,14Z,17Z)); Water; alpha-Linolenoyl-CoA

## References
PMID 18238778, PMID 21873652, PMID 16214399, PMID 8944226, PMID 24549054, PMID 7772607, PMID 14702039, PMID 17974005